# Biosynthesis of cofactors - Synechococcus sp. CB0101 (part 1 of 2)
KEGG pathway sync01240
Organism: Synechococcus sp. CB0101 (Prokaryotes > Bacteria > Cyanobacteriota > Synechococcus)
Derived from the reference map by orthology, which does not show that the pathway is active here.
Class: Pathway map

## Heme biosynthesis, plants and bacteria, glutamate => heme (module M00121, complete in this genome)
Step 1: L-Glutamate => L-Glutamyl-tRNA(Glu). tRNA(Glu) + L-Glutamate + ATP <=> L-Glutamyl-tRNA(Glu) + Diphosphate + AMP (R05578, EC 6.1.1.17). Catalysed by glutamyl-tRNA synthetase: CB0101_05715, CB0101_11620.
Step 2: L-Glutamyl-tRNA(Glu) => (S)-4-Amino-5-oxopentanoate. L-Glutamyl-tRNA(Glu) + NADPH + H+ <=> (S)-4-Amino-5-oxopentanoate + tRNA(Glu) + NADP+ (R04109, EC 1.2.1.70). Catalysed by glutamyl-tRNA reductase: CB0101_03165.
Step 3: (S)-4-Amino-5-oxopentanoate => 5-Aminolevulinate. 5-Aminolevulinate <=> (S)-4-Amino-5-oxopentanoate (R02272, EC 5.4.3.8). Catalysed by glutamate-1-semialdehyde 2,1-aminomutase: hemL (CB0101_05590).
Step 4: 5-Aminolevulinate => Porphobilinogen. 2 5-Aminolevulinate <=> Porphobilinogen + 2 H2O (R00036, EC 4.2.1.24). Catalysed by porphobilinogen synthase: hemB (CB0101_11650).
Step 5: Porphobilinogen => Hydroxymethylbilane. 4 Porphobilinogen + H2O <=> Hydroxymethylbilane + 4 Ammonia (R00084, EC 2.5.1.61). Catalysed by hydroxymethylbilane synthase: hemC (CB0101_04025).
Step 6: Hydroxymethylbilane => Uroporphyrinogen III. Hydroxymethylbilane <=> Uroporphyrinogen III + H2O (R03165, EC 4.2.1.75). Catalysed by uroporphyrinogen-III synthase: CB0101_10995.
Step 7: Uroporphyrinogen III => Coproporphyrinogen III. Uroporphyrinogen III <=> Coproporphyrinogen III + 4 CO2 (R03197, EC 4.1.1.37). Catalysed by uroporphyrinogen decarboxylase: CB0101_03910.
Step 8: Coproporphyrinogen III => Protoporphyrinogen IX. Coproporphyrinogen III + Oxygen <=> Protoporphyrinogen IX + 2 CO2 + 2 H2O (R03220, EC 1.3.3.3). Catalysed by coproporphyrinogen III oxidase: hemF (CB0101_10505). Alternatively: Coproporphyrinogen III + 2 S-Adenosyl-L-methionine <=> Protoporphyrinogen IX + 2 CO2 + 2 L-Methionine + 2 5'-Deoxyadenosine (R06895, EC 1.3.98.3). Catalysed by oxygen-independent coproporphyrinogen III oxidase: hemN (CB0101_00295).
Step 9: Protoporphyrinogen IX => Protoporphyrin. Protoporphyrinogen IX + 3 Acceptor <=> Protoporphyrin + 3 Reduced acceptor (R12605, EC 1.3.99.-). Catalysed by protoporphyrinogen IX oxidase: hemJ (CB0101_02775).
Step 10: Protoporphyrin => Heme. Protoporphyrin + Fe2+ <=> Heme + 2 H+ (R00310, EC 4.98.1.1). Catalysed by protoporphyrin/coproporphyrin ferrochelatase: CB0101_04210.

## Pimeloyl-ACP biosynthesis, BioC-BioH pathway, malonyl-ACP => pimeloyl-ACP (module M00572, complete in this genome)
Step 1: Malonyl-[acyl-carrier protein] => Malonyl-[acp] methyl ester. S-Adenosyl-L-methionine + Malonyl-[acyl-carrier protein] <=> S-Adenosyl-L-homocysteine + Malonyl-[acp] methyl ester (R09543, EC 2.1.1.197). Catalysed by malonyl-CoA O-methyltransferase: CB0101_06955.
Step 2: Malonyl-[acp] methyl ester => 3-Ketoglutaryl-[acp] methyl ester. Malonyl-[acp] methyl ester + Malonyl-[acyl-carrier protein] <=> 3-Ketoglutaryl-[acp] methyl ester + CO2 + Acyl-carrier protein (R10115, EC 2.3.1.179). Catalysed by 3-oxoacyl-[acyl-carrier-protein] synthase II: fabF (CB0101_09215).
Step 3: 3-Ketoglutaryl-[acp] methyl ester => 3-Hydroxyglutaryl-[acp] methyl ester. 3-Ketoglutaryl-[acp] methyl ester + NADPH + H+ <=> 3-Hydroxyglutaryl-[acp] methyl ester + NADP+ (R10116, EC 1.1.1.100). Catalysed by 3-oxoacyl-[acyl-carrier protein] reductase: fabG (CB0101_13265).
Step 4: 3-Hydroxyglutaryl-[acp] methyl ester => Enoylglutaryl-[acp] methyl ester. 3-Hydroxyglutaryl-[acp] methyl ester <=> Enoylglutaryl-[acp] methyl ester + H2O (R10117, EC 4.2.1.59). Catalysed by 3-hydroxyacyl-[acyl-carrier-protein] dehydratase: fabZ (CB0101_06490).
Step 5: Enoylglutaryl-[acp] methyl ester => Glutaryl-[acp] methyl ester. Enoylglutaryl-[acp] methyl ester + NADPH + H+ <=> Glutaryl-[acp] methyl ester + NADP+ (R10118, EC 1.3.1.10). Catalysed by enoyl-[acyl-carrier protein] reductase I: fabI (CB0101_09580).
Step 6: Glutaryl-[acp] methyl ester => 3-Ketopimeloyl-[acp] methyl ester. Glutaryl-[acp] methyl ester + Malonyl-[acyl-carrier protein] <=> 3-Ketopimeloyl-[acp] methyl ester + CO2 + Acyl-carrier protein (R10119, EC 2.3.1.179). Catalysed by 3-oxoacyl-[acyl-carrier-protein] synthase II: fabF.
Step 7: 3-Ketopimeloyl-[acp] methyl ester => 3-Hydroxypimeloyl-[acp] methyl ester. 3-Ketopimeloyl-[acp] methyl ester + NADPH + H+ <=> 3-Hydroxypimeloyl-[acp] methyl ester + NADP+ (R10120, EC 1.1.1.100). Catalysed by 3-oxoacyl-[acyl-carrier protein] reductase: fabG.
Step 8: 3-Hydroxypimeloyl-[acp] methyl ester => Enoylpimeloyl-[acp] methyl ester. 3-Hydroxypimeloyl-[acp] methyl ester <=> Enoylpimeloyl-[acp] methyl ester + H2O (R10121, EC 4.2.1.59). Catalysed by 3-hydroxyacyl-[acyl-carrier-protein] dehydratase: fabZ.
Step 9: Enoylpimeloyl-[acp] methyl ester => Pimeloyl-[acyl-carrier protein] methyl ester. Enoylpimeloyl-[acp] methyl ester + NADPH + H+ <=> Pimeloyl-[acyl-carrier protein] methyl ester + NADP+ (R10122, EC 1.3.1.10). Catalysed by enoyl-[acyl-carrier protein] reductase I: fabI.
Step 10: Pimeloyl-[acyl-carrier protein] methyl ester => Pimeloyl-[acyl-carrier protein]. Pimeloyl-[acyl-carrier protein] methyl ester + H2O <=> Pimeloyl-[acyl-carrier protein] + Methanol (R09725, EC 3.1.1.85). Catalysed by pimeloyl-[acyl-carrier protein] methyl ester esterase: CB0101_06950.

## Pyrimidine ribonucleotide biosynthesis, UMP => UDP/UTP,CDP/CTP (module M00052, complete in this genome)
Step 1: UMP <=> UDP. ATP + UMP <=> ADP + UDP (R00158, EC 2.7.4.22). Catalysed by uridylate kinase: CB0101_04195.
Step 2: UDP <=> UTP. ATP + UDP <=> ADP + UTP (R00156, EC 2.7.4.6). Catalysed by nucleoside-diphosphate kinase: CB0101_07405.
Step 3: UTP => CTP. ATP + UTP + Ammonia <=> ADP + Orthophosphate + CTP (R00571, EC 6.3.4.2). Catalysed by CTP synthase: CB0101_07785. Alternatively: ATP + UTP + L-Glutamine + H2O <=> ADP + Orthophosphate + CTP + L-Glutamate (R00573, EC 6.3.4.2). Catalysed by CTP synthase: CB0101_07785.
Step 4: CTP <=> CDP. ATP + CDP <=> ADP + CTP (R00570, EC 2.7.4.6). Catalysed by nucleoside-diphosphate kinase: CB0101_07405.

## NAD biosynthesis, aspartate => quinolinate => NAD (module M00115, complete in this genome)
Step 1: L-Aspartate => Iminoaspartate. L-Aspartate + Oxygen <=> Iminoaspartate + Hydrogen peroxide (R00481, EC 1.4.3.16). Catalysed by L-aspartate oxidase: nadB (CB0101_11090).
Step 2: Iminoaspartate => Quinolinate. Quinolinate + 2 H2O + Orthophosphate <=> Iminoaspartate + Glycerone phosphate (R04292, EC 2.5.1.72). Catalysed by quinolinate synthase: nadA (CB0101_02190).
Step 3: Quinolinate => Nicotinate D-ribonucleotide. Nicotinate D-ribonucleotide + Diphosphate + CO2 <=> Quinolinate + 5-Phospho-alpha-D-ribose 1-diphosphate (R03348, EC 2.4.2.19). Catalysed by nicotinate-nucleotide pyrophosphorylase (carboxylating): nadC (CB0101_15010).
Step 4: Nicotinate D-ribonucleotide => Deamino-NAD+. ATP + Nicotinate D-ribonucleotide <=> Diphosphate + Deamino-NAD+ (R03005, EC 2.7.7.18). Catalysed by nicotinate-nucleotide adenylyltransferase: CB0101_06785.
Step 5: Deamino-NAD+ => NAD+. ATP + Deamino-NAD+ + L-Glutamine + H2O <=> AMP + Diphosphate + NAD+ + L-Glutamate (R00257, EC 6.3.5.1). Catalysed by NAD+ synthase (glutamine-hydrolysing): CB0101_06790.

## Coenzyme A biosynthesis, pantothenate => CoA (module M00120, complete in this genome)
Step 1: Pantothenate => D-4'-Phosphopantothenate. ATP + Pantothenate <=> ADP + D-4'-Phosphopantothenate (R03018, EC 2.7.1.33). Catalysed by type III pantothenate kinase: CB0101_14360.
Step 2: D-4'-Phosphopantothenate => (R)-4'-Phosphopantothenoyl-L-cysteine. CTP + D-4'-Phosphopantothenate + L-Cysteine <=> CMP + Diphosphate + (R)-4'-Phosphopantothenoyl-L-cysteine (R04231, EC 6.3.2.5). Catalysed by phosphopantothenoylcysteine decarboxylase / phosphopantothenate---cysteine ligase: coaBC (CB0101_10055).
Step 3: (R)-4'-Phosphopantothenoyl-L-cysteine => Pantetheine 4'-phosphate. (R)-4'-Phosphopantothenoyl-L-cysteine <=> Pantetheine 4'-phosphate + CO2 (R03269, EC 4.1.1.36). Catalysed by phosphopantothenoylcysteine decarboxylase / phosphopantothenate---cysteine ligase: coaBC.
Step 4: Pantetheine 4'-phosphate => Dephospho-CoA. ATP + Pantetheine 4'-phosphate <=> Diphosphate + Dephospho-CoA (R03035, EC 2.7.7.3). Catalysed by pantetheine-phosphate adenylyltransferase: coaD (CB0101_02745).
Step 5: Dephospho-CoA => CoA. ATP + Dephospho-CoA <=> ADP + CoA (R00130, EC 2.7.1.24). Catalysed by dephospho-CoA kinase: CB0101_07370.

## Biotin biosynthesis, pimeloyl-ACP/CoA => biotin (module M00123, complete in this genome)
Step 1: Pimeloyl-[acyl-carrier protein] => 8-Amino-7-oxononanoate. Pimeloyl-[acyl-carrier protein] + L-Alanine <=> 8-Amino-7-oxononanoate + Acyl-carrier protein + CO2 (R10124, EC 2.3.1.47). Catalysed by 8-amino-7-oxononanoate synthase: CB0101_06945.
Step 2: New starting compound: Pimeloyl-CoA => 8-Amino-7-oxononanoate. Pimeloyl-CoA + L-Alanine <=> 8-Amino-7-oxononanoate + CoA + CO2 (R03210, EC 2.3.1.47). Catalysed by 8-amino-7-oxononanoate synthase: CB0101_06945.
Step 3: 8-Amino-7-oxononanoate => 7,8-Diaminononanoate. S-Adenosyl-L-methionine + 8-Amino-7-oxononanoate <=> S-Adenosyl-4-methylthio-2-oxobutanoate + 7,8-Diaminononanoate (R03231, EC 2.6.1.62). Catalysed by adenosylmethionine---8-amino-7-oxononanoate aminotransferase: bioA (CB0101_04770).
Step 4: 7,8-Diaminononanoate => Dethiobiotin. ATP + 7,8-Diaminononanoate + CO2 <=> ADP + Orthophosphate + Dethiobiotin (R03182, EC 6.3.3.3). Catalysed by dethiobiotin synthetase: bioD (CB0101_06960).
Step 5: Dethiobiotin => Biotin. Dethiobiotin + Sulfur donor + 2 S-Adenosyl-L-methionine + 2 e- + 2 H+ <=> Biotin + 2 L-Methionine + 2 5'-Deoxyadenosine (R01078, EC 2.8.1.6). Catalysed by biotin synthase: bioB (CB0101_12655).

## Molybdenum cofactor biosynthesis, GTP => molybdenum cofactor (module M00880, complete in this genome)
Step 1: GTP => (8S)-3',8-Cyclo-7,8-dihydroguanosine 5'-triphosphate. GTP + S-Adenosyl-L-methionine + Reduced acceptor <=> (8S)-3',8-Cyclo-7,8-dihydroguanosine 5'-triphosphate + 5'-Deoxyadenosine + L-Methionine + Acceptor (R09394, EC 4.1.99.22). Catalysed by GTP 3',8-cyclase: CB0101_07995.
Step 2: (8S)-3',8-Cyclo-7,8-dihydroguanosine 5'-triphosphate => Precursor Z. (8S)-3',8-Cyclo-7,8-dihydroguanosine 5'-triphosphate + H2O <=> Precursor Z + Diphosphate (R11372, EC 4.6.1.17). Catalysed by cyclic pyranopterin monophosphate synthase: moaC (CB0101_08030).
Step 3: Precursor Z => Molybdopterin. Precursor Z + 2 Thiocarboxy-[sulfur-carrier protein] <=> Molybdopterin + 2 Sulfur-carrier protein (R09395, EC 2.8.1.12). Catalysed by molybdopterin synthase catalytic subunit: CB0101_08020.
Step 4: Molybdopterin => Adenylated molybdopterin. ATP + Molybdopterin <=> Diphosphate + Adenylated molybdopterin (R09726, EC 2.7.7.75). Catalysed by molybdopterin adenylyltransferase: moaB (CB0101_08010).
Step 5: Adenylated molybdopterin => Molybdoenzyme molybdenum cofactor. Adenylated molybdopterin + Molybdate <=> Molybdoenzyme molybdenum cofactor + AMP + H2O (R09735, EC 2.10.1.1). Catalysed by molybdopterin molybdotransferase: CB0101_08025.

## Adenine ribonucleotide biosynthesis, IMP => ADP,ATP (module M00049, complete in this genome)
Step 1: IMP => N6-(1,2-Dicarboxyethyl)-AMP. GTP + IMP + L-Aspartate <=> GDP + Orthophosphate + N6-(1,2-Dicarboxyethyl)-AMP (R01135, EC 6.3.4.4). Catalysed by adenylosuccinate synthase: CB0101_04100.
Step 2: N6-(1,2-Dicarboxyethyl)-AMP => AMP. N6-(1,2-Dicarboxyethyl)-AMP <=> Fumarate + AMP (R01083, EC 4.3.2.2). Catalysed by adenylosuccinate lyase: CB0101_06930.
Step 3: AMP => ADP. ATP + AMP <=> 2 ADP (R00127, EC 2.7.4.3). Catalysed by adenylate kinase: CB0101_10755.
Step 4: ADP => ATP. ATP + NDP <=> ADP + Nucleoside triphosphate (R00331, EC 2.7.4.6). Catalysed by nucleoside-diphosphate kinase: CB0101_07405.

## Lipoic acid biosynthesis, plants and bacteria, octanoyl-ACP => dihydrolipoyl-E2/H (module M00881, complete in this genome)
Step 1: Octanoyl-[acp] => [Lipoyl-carrier protein E2]-N6-octanoyl-L-lysine. Octanoyl-[acp] + Lipoyl-carrier protein E2 <=> [Lipoyl-carrier protein E2]-N6-octanoyl-L-lysine + Acyl-carrier protein (R12427, EC 2.3.1.181). Catalysed by lipoyl(octanoyl) transferase: lipB (CB0101_06395).
Step 2: [Lipoyl-carrier protein E2]-N6-octanoyl-L-lysine => Enzyme N6-(dihydrolipoyl)lysine. [Lipoyl-carrier protein E2]-N6-octanoyl-L-lysine + [Fe-S] cluster scaffold protein carrying a [4Fe-4S]2+ cluster + 2 S-Adenosyl-L-methionine + 2 Reduced [2Fe-2S] ferredoxin + 8 H+ <=> Enzyme N6-(dihydrolipoyl)lysine + [Fe-S] cluster scaffold protein + 2 Hydrogen sulfide + 4 Fe2+ + 2 L-Methionine + 2 5'-Deoxyadenosine + 2 Oxidized [2Fe-2S] ferredoxin (R12423, EC 2.8.1.8). Catalysed by lipoyl synthase: lipA (CB0101_10220), lipA (CB0101_12635).
Step 3: From the substrate of step 1: Octanoyl-[acp] => [Glycine cleavage system H]-N6-octanoyl-L-lysine. Octanoyl-[acp] + Glycine cleavage system H <=> [Glycine cleavage system H]-N6-octanoyl-L-lysine + Acyl-carrier protein (R12428, EC 2.3.1.181). Catalysed by lipoyl(octanoyl) transferase: lipB.
Step 4: [Glycine cleavage system H]-N6-octanoyl-L-lysine => Dihydrolipoylprotein. [Glycine cleavage system H]-N6-octanoyl-L-lysine + [Fe-S] cluster scaffold protein carrying a [4Fe-4S]2+ cluster + 2 S-Adenosyl-L-methionine + 2 Reduced [2Fe-2S] ferredoxin + 8 H+ <=> Dihydrolipoylprotein + [Fe-S] cluster scaffold protein + 2 Hydrogen sulfide + 4 Fe2+ + 2 L-Methionine + 2 5'-Deoxyadenosine + 2 Oxidized [2Fe-2S] ferredoxin (R12424, EC 2.8.1.8). Catalysed by lipoyl synthase: lipA.

## Cobalamin biosynthesis, anaerobic, uroporphyrinogen III => sirohydrochlorin => cobyrinate a,c-diamide (module M00924, partly present)
Step 1: Uroporphyrinogen III => Precorrin 2. 2 S-Adenosyl-L-methionine + Uroporphyrinogen III <=> 2 S-Adenosyl-L-homocysteine + Precorrin 2 (R03194, EC 2.1.1.107). Catalysed by uroporphyrin-III C-methyltransferase: cobA (CB0101_07925).
Step 2: Precorrin 2 => Sirohydrochlorin. Reaction R03947. No gene is listed for this step.
Step 3: Sirohydrochlorin => Cobalt-sirohydrochlorin. Sirohydrochlorin + Cobalt ion <=> Cobalt-sirohydrochlorin + 2 H+ (R05807, EC 4.99.1.3). Catalysed by sirohydrochlorin cobaltochelatase: CB0101_00870.
Step 4: Cobalt-sirohydrochlorin => Cobalt-factor III. Cobalt-sirohydrochlorin + S-Adenosyl-L-methionine <=> Cobalt-factor III + S-Adenosyl-L-homocysteine (R05808, EC 2.1.1.151). Catalysed by precorrin-2/cobalt-factor-2 C20-methyltransferase: CB0101_11515.
Step 5: Cobalt-factor III => Cobalt-precorrin 4. S-Adenosyl-L-methionine + Cobalt-factor III + Reduced acceptor <=> S-Adenosyl-L-homocysteine + Cobalt-precorrin 4 + Acceptor (R11580, EC 2.1.1.272). Catalysed by cobalt-precorrin 5A hydrolase / cobalt-factor III methyltransferase / precorrin-3B C17-methyltransferase: cobJ (CB0101_10230).
Step 6: Cobalt-precorrin 4 => Cobalt-precorrin 5A. Cobalt-precorrin 4 + S-Adenosyl-L-methionine <=> Cobalt-precorrin 5A + S-Adenosyl-L-homocysteine (R05810, EC 2.1.1.271). Catalysed by precorrin-4/cobalt-precorrin-4 C11-methyltransferase: cobM (CB0101_13220).
Step 7: Cobalt-precorrin 5A => Cobalt-precorrin 5B. Cobalt-precorrin 5A + H2O <=> Cobalt-precorrin 5B + Acetaldehyde (R07772, EC 3.7.1.12). Catalysed by cobalt-precorrin 5A hydrolase / cobalt-factor III methyltransferase / precorrin-3B C17-methyltransferase: cobJ.
Step 8: Cobalt-precorrin 5B => Cobalt-precorrin 6. Cobalt-precorrin 5B + S-Adenosyl-L-methionine <=> Cobalt-precorrin 6 + S-Adenosyl-L-homocysteine (R07773, EC 2.1.1.195). Catalysed by cobalt-precorrin-5B (C1)-methyltransferase: CB0101_08315.
Step 9: Cobalt-precorrin 6 => Cobalt-dihydro-precorrin 6. Cobalt-precorrin 6 + NADH + H+ <=> Cobalt-dihydro-precorrin 6 + NAD+ (R05812, EC 1.3.1.106). Catalysed by precorrin-6A/cobalt-precorrin-6A reductase: CB0101_04085.
Step 10: Cobalt-dihydro-precorrin 6 => Cobalt-precorrin 7. Cobalt-dihydro-precorrin 6 + S-Adenosyl-L-methionine <=> Cobalt-precorrin 7 + S-Adenosyl-L-homocysteine + CO2 (R07774, EC 2.1.1.196). Catalysed by precorrin-6B C5,15-methyltransferase / cobalt-precorrin-6B C5,C15-methyltransferase: CB0101_06195; cobalt-precorrin-6B (C15)-methyltransferase: cbiT (CB0101_12765).
Step 11: Cobalt-precorrin 7 => Cobalt-precorrin 8. Cobalt-precorrin 7 + S-Adenosyl-L-methionine <=> Cobalt-precorrin 8 + S-Adenosyl-L-homocysteine (R07775, EC 2.1.1.289). Catalysed by precorrin-6B C5,15-methyltransferase / cobalt-precorrin-6B C5,C15-methyltransferase: CB0101_06195.
Step 12: Cobalt-precorrin 8 <=> Cobyrinate (R05814, EC 5.4.99.60). Catalysed by precorrin-8X/cobalt-precorrin-8 methylmutase: CB0101_08655.
Step 13: Cobyrinate => Cob(II)yrinate a,c diamide. Cobyrinate + 2 L-Glutamine + 2 ATP + 2 H2O <=> Cob(II)yrinate a,c diamide + 2 L-Glutamate + 2 ADP + 2 Orthophosphate (R05815, EC 6.3.5.11). Catalysed by cobyrinic acid a,c-diamide synthase: CB0101_12875.

## Phylloquinone biosynthesis, chorismate (+ phytyl-PP) => phylloquinol (module M00932, partly present)
Step 1: Chorismate <=> Isochorismate (R01717, EC 5.4.4.2). Catalysed by menaquinone-specific isochorismate synthase: CB0101_14925.
Step 2: Isochorismate => 2-Succinyl-5-enolpyruvyl-6-hydroxy-3-cyclohexene-1-carboxylate. Isochorismate + 2-Oxoglutarate <=> 2-Succinyl-5-enolpyruvyl-6-hydroxy-3-cyclohexene-1-carboxylate + CO2 (R08165, EC 2.2.1.9). Catalysed by 2-succinyl-5-enolpyruvyl-6-hydroxy-3-cyclohexene-1-carboxylate synthase: menD (CB0101_03705).
Step 3: 2-Succinyl-5-enolpyruvyl-6-hydroxy-3-cyclohexene-1-carboxylate => (1R,6R)-6-Hydroxy-2-succinylcyclohexa-2,4-diene-1-carboxylate. Reaction R08166. No gene is listed for this step.
Step 4: (1R,6R)-6-Hydroxy-2-succinylcyclohexa-2,4-diene-1-carboxylate => 2-Succinylbenzoate. 2-Succinylbenzoate + H2O <=> (1R,6R)-6-Hydroxy-2-succinylcyclohexa-2,4-diene-1-carboxylate (R04031, EC 4.2.1.113). Catalysed by o-succinylbenzoate synthase: menC (CB0101_14915).
Step 5: 2-Succinylbenzoate => 2-Succinylbenzoyl-CoA. ATP + 2-Succinylbenzoate + CoA <=> AMP + Diphosphate + 2-Succinylbenzoyl-CoA (R04030, EC 6.2.1.26). Catalysed by o-succinylbenzoate---CoA ligase: CB0101_14910.
Step 6: 2-Succinylbenzoyl-CoA => 1,4-Dihydroxy-2-naphthoyl-CoA. 2-Succinylbenzoyl-CoA <=> 1,4-Dihydroxy-2-naphthoyl-CoA + H2O (R07263, EC 4.1.3.36). Catalysed by naphthoate synthase: menB (CB0101_03700).
Step 7: 1,4-Dihydroxy-2-naphthoyl-CoA => 1,4-Dihydroxy-2-naphthoate. 1,4-Dihydroxy-2-naphthoyl-CoA + H2O <=> 1,4-Dihydroxy-2-naphthoate + CoA (R07262, EC 3.1.2.28). Catalysed by 1,4-dihydroxy-2-naphthoyl-CoA hydrolase: CB0101_14900.
Step 8: 1,4-Dihydroxy-2-naphthoate => 2-Carboxy-1,4-naphthoquinone. Reaction R12254. No gene is listed for this step.
Step 9: 2-Carboxy-1,4-naphthoquinone + Phytyl diphosphate => 2-Phytyl-1,4-naphthoquinone. Phytyl diphosphate + 2-Carboxy-1,4-naphthoquinone <=> 2-Phytyl-1,4-naphthoquinone + Diphosphate + CO2 (R12255, EC 2.5.1.130). Catalysed by 2-carboxy-1,4-naphthoquinone phytyltransferase: CB0101_14920.
Step 10: 2-Phytyl-1,4-naphthoquinone => Demethylphylloquinol. 2-Phytyl-1,4-naphthoquinone + NADPH + H+ <=> Demethylphylloquinol + NADP+ (R11061, EC 1.6.5.12). Catalysed by demethylphylloquinone reductase: CB0101_14370.
Step 11: Demethylphylloquinol => Phylloquinol. Demethylphylloquinol + S-Adenosyl-L-methionine <=> Phylloquinol + S-Adenosyl-L-homocysteine (R04994, EC 2.1.1.329). Catalysed by demethylphylloquinol methyltransferase: ubiE (CB0101_13770).

## Cobalamin biosynthesis, aerobic, uroporphyrinogen III => precorrin 2 => cobyrinate a,c-diamide (module M00925, partly present)
Step 1: Uroporphyrinogen III => Precorrin 2. Reaction R03194 (cobA), as in step 1 of module M00924.
Step 2: Precorrin 2 => Precorrin 3A. S-Adenosyl-L-methionine + Precorrin 2 <=> S-Adenosyl-L-homocysteine + Precorrin 3A + H+ (R03948, EC 2.1.1.130). Catalysed by precorrin-2/cobalt-factor-2 C20-methyltransferase: CB0101_11515.
Step 3: Precorrin 3A => Precorrin 3B. Reaction R05217. No gene is listed for this step.
Step 4: Precorrin 3B => Precorrin 4. S-Adenosyl-L-methionine + Precorrin 3B <=> S-Adenosyl-L-homocysteine + Precorrin 4 (R05180, EC 2.1.1.131). Catalysed by cobalt-precorrin 5A hydrolase / cobalt-factor III methyltransferase / precorrin-3B C17-methyltransferase: cobJ.
Step 5: Precorrin 4 => Precorrin 5. S-Adenosyl-L-methionine + Precorrin 4 <=> S-Adenosyl-L-homocysteine + Precorrin 5 (R05181, EC 2.1.1.133). Catalysed by precorrin-4/cobalt-precorrin-4 C11-methyltransferase: cobM.
Step 6: Precorrin 5 => Precorrin 6X. Reaction R05219. No gene is listed for this step.
Step 7: Precorrin 6X => Precorrin 6Y. Precorrin 6Y + NADP+ <=> Precorrin 6X + NADPH + H+ (R05150, EC 1.3.1.54). Catalysed by precorrin-6A/cobalt-precorrin-6A reductase: CB0101_04085.
Step 8: Precorrin 6Y => Precorrin 8X. 2 S-Adenosyl-L-methionine + Precorrin 6Y <=> 2 S-Adenosyl-L-homocysteine + Precorrin 8X + CO2 (R05149, EC 2.1.1.132). Catalysed by precorrin-6B C5,15-methyltransferase / cobalt-precorrin-6B C5,C15-methyltransferase: CB0101_06195.
Step 9: Precorrin 8X <=> Hydrogenobyrinate (R05177, EC 5.4.99.61). Catalysed by precorrin-8X/cobalt-precorrin-8 methylmutase: CB0101_08655.
Step 10: Hydrogenobyrinate => Hydrogenobyrinate a,c diamide. Hydrogenobyrinate + 2 L-Glutamine + 2 ATP + 2 H2O <=> Hydrogenobyrinate a,c diamide + 2 Orthophosphate + 2 L-Glutamate + 2 ADP (R05224, EC 6.3.5.9). Catalysed by cobyrinic acid a,c-diamide synthase: CB0101_12875.
Step 11: Hydrogenobyrinate a,c diamide => Cob(II)yrinate a,c diamide. Hydrogenobyrinate a,c diamide + Cobalt ion + ATP + H2O <=> Cob(II)yrinate a,c diamide + Orthophosphate + ADP + H+ (R05227, EC 6.6.1.2). Catalysed by cobaltochelatase CobN: cobN (CB0101_02790).

## Riboflavin biosynthesis, plants and bacteria, GTP => riboflavin/FMN/FAD (module M00125, partly present)
Step 1: GTP => 2,5-Diamino-6-(5-phospho-D-ribosylamino)pyrimidin-4(3H)-one. GTP + 4 H2O <=> Formate + 2,5-Diamino-6-(5-phospho-D-ribosylamino)pyrimidin-4(3H)-one + 2 Orthophosphate (R00425, EC 3.5.4.25). Catalysed by 3,4-dihydroxy 2-butanone 4-phosphate synthase / GTP cyclohydrolase II: ribA (CB0101_02665).
